adenosylcobinamideGDP salvage from cobinamide II in an organism or community that the file does not name
Subsystem of GCA_036503815.1 (dienerlab/2026_strain_course), a genome-scale metabolic model of an organism or community that the file does not name. It holds 6 reactions and 3 genes.

1. Adenosyl cobinamide phosphate guanyltransferase (rxn03537_c0), EC 2.7.7.62
   GTP + Adenosyl cobinamide phosphate <-> PPi + Adenosylcobinamide-GDP  (cytosol)
   Genes: AP027764_1_1792

2. ATP:cobinamide Cobeta-adenosyltransferase (rxn05029_c0), EC 2.5.1.17
   ATP + Cobinamide <-> Triphosphate + Adenosyl cobinamide  (cytosol)
   Genes: AP027764_1_2575 or AP027764_1_3105

3. ATP:cob(I)yrinic acid-a,c-diamide Cobeta-adenosyltransferase (rxn03535_c0), EC 2.5.1.17
   ATP + Cob(I)yrinate diamide <-> Triphosphate + Adenosyl cobyrinate diamide  (cytosol)
   Genes: AP027764_1_2575 or AP027764_1_3105

4. ATP:cob(I)alamin Co-beta-adenosyltransferase (rxn08194_c0), EC 2.5.1.17
   ATP + Cbl <-> Triphosphate + Calomide  (cytosol)
   Genes: AP027764_1_2575 or AP027764_1_3105

5. cob(I)alamin adenosyltransferase (rxn10091_c0), EC 2.5.1.17
   H2O + ATP + Cbl -> PPi + Phosphate + H+ + Calomide  (cytosol)
   Genes: AP027764_1_2575 or AP027764_1_3105

6. cob(II)yrinic acid-a,c-diamide:FMN oxidoreductase (rxn11650_c0), EC 2.5.1.17
   FMNH2 + 2 Cob(II)yrinate diamide <-> 3 H+ + FMN + 2 Cob(I)yrinate diamide  (cytosol)
   Genes: AP027764_1_2575 or AP027764_1_3105